# 2-Oxocarboxylic acid metabolism - Pseudodesulfovibrio methanolicus
KEGG pathway pmen01210
Organism: Pseudodesulfovibrio methanolicus (Prokaryotes > Bacteria > Thermodesulfobacteriota > Pseudodesulfovibrio)
The steps and any description are KEGG's general ones. This genome's genes are matched to them by orthology.
Only part of this genome's gene assignments is listed here.
Class: Pathway map

Valine/isoleucine biosynthesis, pyruvate => valine / 2-oxobutanoate => isoleucine (module M00019, complete in this genome):
1. Pyruvate => (S)-2-Acetolactate. (S)-2-Acetolactate + CO2 <=> 2 Pyruvate (R00226, EC 2.2.1.6). Catalysed by acetolactate synthase I/III small subunit: ilvN (V8V93_01905), ilvN (V8V93_10910), ilvN (V8V93_11350).
2. (S)-2-Acetolactate <=> 3-Hydroxy-3-methyl-2-oxobutanoic acid (R05071, EC 1.1.1.86). Catalysed by ketol-acid reductoisomerase: ilvC (V8V93_06030), ilvC (V8V93_10915).
3. 3-Hydroxy-3-methyl-2-oxobutanoic acid => (R)-2,3-Dihydroxy-3-methylbutanoate. (R)-2,3-Dihydroxy-3-methylbutanoate + NADP+ <=> 3-Hydroxy-3-methyl-2-oxobutanoic acid + NADPH + H+ (R04440, EC 1.1.1.86). Catalysed by ketol-acid reductoisomerase: ilvC.
- Alternative to steps 2-3: (S)-2-Acetolactate => (R)-2,3-Dihydroxy-3-methylbutanoate. (R)-2,3-Dihydroxy-3-methylbutanoate + NADP+ <=> (S)-2-Acetolactate + NADPH + H+ (R04439, EC 1.1.1.86). Catalysed by ketol-acid reductoisomerase: ilvC.
4. (R)-2,3-Dihydroxy-3-methylbutanoate => 3-Methyl-2-oxobutanoic acid. (R)-2,3-Dihydroxy-3-methylbutanoate <=> 3-Methyl-2-oxobutanoic acid + H2O (R04441, EC 4.2.1.9). Catalysed by dihydroxy-acid dehydratase: ilvD (V8V93_07470), ilvD (V8V93_19355).
5. 3-Methyl-2-oxobutanoic acid <=> L-Valine. L-Valine + 2-Oxoglutarate <=> 3-Methyl-2-oxobutanoic acid + L-Glutamate (R01214, EC 2.6.1.42). Catalysed by branched-chain amino acid aminotransferase: V8V93_13430.
6. New starting compound: 2-Oxobutanoate => (S)-2-Aceto-2-hydroxybutanoate. Pyruvate + 2-Oxobutanoate <=> (S)-2-Aceto-2-hydroxybutanoate + CO2 (R08648, EC 2.2.1.6). Catalysed by acetolactate synthase I/III small subunit: ilvN.
7. (S)-2-Aceto-2-hydroxybutanoate <=> (R)-3-Hydroxy-3-methyl-2-oxopentanoate (R05069, EC 1.1.1.86). Catalysed by ketol-acid reductoisomerase: ilvC.
8. (R)-3-Hydroxy-3-methyl-2-oxopentanoate => (R)-2,3-Dihydroxy-3-methylpentanoate. (R)-2,3-Dihydroxy-3-methylpentanoate + NADP+ <=> (R)-3-Hydroxy-3-methyl-2-oxopentanoate + NADPH + H+ (R05068, EC 1.1.1.86). Catalysed by ketol-acid reductoisomerase: ilvC.
9. (R)-2,3-Dihydroxy-3-methylpentanoate => (S)-3-Methyl-2-oxopentanoic acid. (R)-2,3-Dihydroxy-3-methylpentanoate <=> (S)-3-Methyl-2-oxopentanoic acid + H2O (R05070, EC 4.2.1.9). Catalysed by dihydroxy-acid dehydratase: ilvD.
10. (S)-3-Methyl-2-oxopentanoic acid <=> L-Isoleucine. L-Isoleucine + 2-Oxoglutarate <=> (S)-3-Methyl-2-oxopentanoic acid + L-Glutamate (R02199, EC 2.6.1.42). Catalysed by branched-chain amino acid aminotransferase: V8V93_13430.

Citrate cycle, first carbon oxidation, oxaloacetate => 2-oxoglutarate (module M00010, complete in this genome):
1. Oxaloacetate + Acetyl-CoA => Citrate. Citrate + CoA <=> Acetyl-CoA + H2O + Oxaloacetate (R00351, EC 2.3.3.1). Catalysed by citrate synthase: V8V93_15920.
2. Citrate => Isocitrate. Reaction R01325 then R01900 or R01324.
3. Isocitrate => 2-Oxoglutarate. Isocitrate + NADP+ <=> Oxalosuccinate + NADPH + H+ (R01899, EC 1.1.1.42). Catalysed by isocitrate dehydrogenase: icd (V8V93_08255). Then: Oxalosuccinate <=> 2-Oxoglutarate + CO2 (R00268, EC 1.1.1.42). Catalysed by isocitrate dehydrogenase: icd. Alternatively: Isocitrate + NADP+ <=> 2-Oxoglutarate + CO2 + NADPH + H+ (R00267, EC 1.1.1.42). Catalysed by isocitrate dehydrogenase: icd.

Leucine biosynthesis, 2-oxoisovalerate => 2-oxoisocaproate (module M00432, complete in this genome):
1. 3-Methyl-2-oxobutanoic acid + Acetyl-CoA => alpha-Isopropylmalate. alpha-Isopropylmalate + CoA <=> Acetyl-CoA + 3-Methyl-2-oxobutanoic acid + H2O (R01213, EC 2.3.3.13). Catalysed by 2-isopropylmalate synthase: V8V93_13485.
2. alpha-Isopropylmalate => (2R,3S)-3-Isopropylmalate. alpha-Isopropylmalate <=> 2-Isopropylmaleate + H2O (R03968, EC 4.2.1.33). Catalysed by 3-isopropylmalate/(R)-2-methylmalate dehydratase large subunit: leuC (V8V93_13480); 3-isopropylmalate/(R)-2-methylmalate dehydratase small subunit: V8V93_13475. Then: (2R,3S)-3-Isopropylmalate <=> 2-Isopropylmaleate + H2O (R04001, EC 4.2.1.33). Catalysed by 3-isopropylmalate/(R)-2-methylmalate dehydratase large subunit: leuC; 3-isopropylmalate/(R)-2-methylmalate dehydratase small subunit: V8V93_13475.
3. (2R,3S)-3-Isopropylmalate => 4-Methyl-2-oxopentanoate. (2R,3S)-3-Isopropylmalate + NAD+ <=> (2S)-2-Isopropyl-3-oxosuccinate + NADH + H+ (R04426, EC 1.1.1.85). Catalysed by 3-isopropylmalate dehydrogenase: leuB (V8V93_13470). Then: 4-Methyl-2-oxopentanoate + CO2 <=> (2S)-2-Isopropyl-3-oxosuccinate (R01652). Non-enzymatic.

Isoleucine biosynthesis, pyruvate => 2-oxobutanoate (module M00535, partly present):
1. Pyruvate => (R)-2-Methylmalate. Reaction R07399.
2. (R)-2-Methylmalate => 2-Methylmaleate. (R)-2-Methylmalate <=> 2-Methylmaleate + H2O (R03896, EC 4.2.1.35). Catalysed by 3-isopropylmalate/(R)-2-methylmalate dehydratase large subunit: leuC; 3-isopropylmalate/(R)-2-methylmalate dehydratase small subunit: V8V93_13475.
3. 2-Methylmaleate => D-erythro-3-Methylmalate. 2-Methylmaleate + H2O <=> D-erythro-3-Methylmalate (R03898, EC 4.2.1.35). Catalysed by 3-isopropylmalate/(R)-2-methylmalate dehydratase large subunit: leuC; 3-isopropylmalate/(R)-2-methylmalate dehydratase small subunit: V8V93_13475.
4. D-erythro-3-Methylmalate => 2-Oxobutanoate. 2-Oxobutanoate + CO2 + NADH + H+ <=> D-erythro-3-Methylmalate + NAD+ (R00994, EC 1.1.1.85). Catalysed by 3-isopropylmalate dehydrogenase: leuB.

Further reactions:
- N-Acetyl-L-glutamate => N-Acetyl-L-glutamate 5-phosphate. ATP + N-Acetyl-L-glutamate <=> ADP + N-Acetyl-L-glutamate 5-phosphate (R02649, EC 2.7.2.8). Catalysed by acetylglutamate kinase: argB (V8V93_17975).
- N-Acetyl-L-glutamate 5-phosphate => N-Acetyl-L-glutamate 5-semialdehyde. N-Acetyl-L-glutamate 5-semialdehyde + Orthophosphate + NADP+ <=> N-Acetyl-L-glutamate 5-phosphate + NADPH + H+ (R03443, EC 1.2.1.38). Catalysed by N-acetyl-gamma-glutamyl-phosphate reductase: argC (V8V93_15885).
- Pyruvate => Acetyl-CoA. 2 Reduced ferredoxin + Acetyl-CoA + CO2 + 2 H+ <=> 2 Oxidized ferredoxin + Pyruvate + CoA (R01196, EC 1.2.7.1). Catalysed by pyruvate ferredoxin oxidoreductase delta subunit: V8V93_07195; 2-oxoisovalerate/pyruvate ferredoxin oxidoreductase gamma subunit: V8V93_07190; pyruvate-ferredoxin/flavodoxin oxidoreductase: nifJ (V8V93_05920), nifJ (V8V93_13025), nifJ (V8V93_15075).
- Pyruvate => Acetyl-CoA. Pyruvate + CoA + Oxidized flavodoxin <=> Acetyl-CoA + CO2 + Reduced flavodoxin (R10866, EC 1.2.8.1). Catalysed by pyruvate-ferredoxin/flavodoxin oxidoreductase: nifJ.
- (S)-2-Acetolactate => (R)-Acetoin. (S)-2-Acetolactate <=> (R)-Acetoin + CO2 (R02948, EC 4.1.1.5). Catalysed by acetolactate decarboxylase: budA (V8V93_03975).
- 3-Methyl-2-oxobutanoic acid => 2-Methylpropanoyl-CoA. 3-Methyl-2-oxobutanoic acid + CoA + 2 Oxidized ferredoxin <=> 2-Methylpropanoyl-CoA + CO2 + 2 Reduced ferredoxin + H+ (R07160, EC 1.2.7.7). Catalysed by 2-oxoisovalerate/pyruvate ferredoxin oxidoreductase gamma subunit: V8V93_07190.
- 2-Oxobutanoate => Propanoyl-CoA. 2 Oxidized ferredoxin + 2-Oxobutanoate + CoA <=> 2 Reduced ferredoxin + Propanoyl-CoA + CO2 + 2 H+ (R01199, EC 1.2.7.1). Catalysed by pyruvate ferredoxin oxidoreductase delta subunit: V8V93_07195; 2-oxoisovalerate/pyruvate ferredoxin oxidoreductase gamma subunit: V8V93_07190.
- 2-Oxobutanoate <=> (S)-2-Aminobutanoate. (S)-2-Aminobutanoate + 2-Oxoglutarate <=> 2-Oxobutanoate + L-Glutamate (R10991, EC 2.6.1.42). Catalysed by branched-chain amino acid aminotransferase: V8V93_13430.
- (S)-3-Methyl-2-oxopentanoic acid => (S)-2-Methylbutanoyl-CoA. (S)-3-Methyl-2-oxopentanoic acid + CoA + 2 Oxidized ferredoxin <=> (S)-2-Methylbutanoyl-CoA + CO2 + 2 Reduced ferredoxin + H+ (R08567, EC 1.2.7.7). Catalysed by 2-oxoisovalerate/pyruvate ferredoxin oxidoreductase gamma subunit: V8V93_07190.
- alpha-Isopropylmalate => (2R,3S)-3-Isopropylmalate. (2R,3S)-3-Isopropylmalate <=> alpha-Isopropylmalate (R10170, EC 4.2.1.33). Catalysed by 3-isopropylmalate/(R)-2-methylmalate dehydratase large subunit: leuC; 3-isopropylmalate/(R)-2-methylmalate dehydratase small subunit: V8V93_13475.
- (2R,3S)-3-Isopropylmalate => 4-Methyl-2-oxopentanoate. (2R,3S)-3-Isopropylmalate + NAD+ <=> 4-Methyl-2-oxopentanoate + CO2 + NADH + H+ (R10052, EC 1.1.1.85). Catalysed by 3-isopropylmalate dehydrogenase: leuB.
- 4-Methyl-2-oxopentanoate <=> L-Leucine. L-Leucine + 2-Oxoglutarate <=> 4-Methyl-2-oxopentanoate + L-Glutamate (R01090, EC 2.6.1.42). Catalysed by branched-chain amino acid aminotransferase: V8V93_13430.
- 4-Methyl-2-oxopentanoate => 3-Methylbutanoyl-CoA. 4-Methyl-2-oxopentanoate + CoA + 2 Oxidized ferredoxin <=> 3-Methylbutanoyl-CoA + CO2 + 2 Reduced ferredoxin + H+ (R08566, EC 1.2.7.7). Catalysed by 2-oxoisovalerate/pyruvate ferredoxin oxidoreductase gamma subunit: V8V93_07190.
- 2-(2'-Methylthio)ethylmalic acid <=> 3-(2'-Methylthio)ethylmalic acid (R08620, EC 4.2.1.170). Catalysed by 3-isopropylmalate/(R)-2-methylmalate dehydratase large subunit: leuC.
- Links 2-Oxo-5-methylthiopentanoic acid and Homomethionine. 2-Oxo-5-methylthiopentanoic acid + L-Amino acid <=> Homomethionine + 2-Oxo acid (R08622, EC 2.6.1.-). Catalysed by branched-chain amino acid aminotransferase: V8V93_13430.
- 2-(3'-Methylthio)propylmalic acid <=> 3-(3'-Methylthio)propylmalic acid (R08624, EC 4.2.1.170). Catalysed by 3-isopropylmalate/(R)-2-methylmalate dehydratase large subunit: leuC.
- Links 2-Oxo-6-methylthiohexanoic acid and Dihomomethionine. 2-Oxo-6-methylthiohexanoic acid + L-Amino acid <=> Dihomomethionine + 2-Oxo acid (R08626, EC 2.6.1.-). Catalysed by branched-chain amino acid aminotransferase: V8V93_13430.
- 2-(4'-Methylthio)butylmalic acid <=> 3-(4'-Methylthio)butylmalic acid (R08628, EC 4.2.1.170). Catalysed by 3-isopropylmalate/(R)-2-methylmalate dehydratase large subunit: leuC.
- 2-(5'-Methylthio)pentylmalic acid <=> 3-(5'-Methylthio)pentylmalic acid (R08634, EC 4.2.1.170). Catalysed by 3-isopropylmalate/(R)-2-methylmalate dehydratase large subunit: leuC.
- 2-(6'-Methylthio)hexylmalic acid <=> 3-(6'-Methylthio)hexylmalic acid (R08641, EC 4.2.1.170). Catalysed by 3-isopropylmalate/(R)-2-methylmalate dehydratase large subunit: leuC.
- 2-(7'-Methylthio)heptylmalic acid <=> 3-(7'-Methylthio)heptylmalic acid (R08645, EC 4.2.1.170). Catalysed by 3-isopropylmalate/(R)-2-methylmalate dehydratase large subunit: leuC.

Modules complete in this genome:
- Valine/isoleucine biosynthesis, pyruvate => valine / 2-oxobutanoate => isoleucine (M00019)
- Ornithine biosynthesis, glutamate => ornithine (M00028)
- Citrate cycle, first carbon oxidation, oxaloacetate => 2-oxoglutarate (M00010)
- Leucine biosynthesis, 2-oxoisovalerate => 2-oxoisocaproate (M00432)
- Pyruvate oxidation, pyruvate => acetyl-CoA (M00307)
